modelKMX_HSA (edkerk/pcSecYeastSpecies): Transport (part 8 of 101)
Organism: an organism or community that the file does not name
21474 reactions and 269 genes.
The model file names no subsystems; reactions are grouped by the subsystem or pathway that their identifiers have in BiGG, VMH, KEGG or MetaCyc, so a group may be only a fragment of its pathway.

- KLMA_20129_COP_coated [endoplasmic reticulum] → KLMA 20129 COP coated [cytoplasm]. KLMA_20129_COPII_common_ERGLA_Sec12p_Sar1p_Sec23p_Sec24p_Erv29p COPII formation, no gene assigned.
- H2O [cytoplasm] + GTP [cytoplasm] + KLMA 20129 COP coated [cytoplasm] → H+ [cytoplasm] + phosphate [cytoplasm] + GDP [cytoplasm] + KLMA_20129[Golgi] [Golgi]. KLMA_20129_COPII_common_ERGLA_Ypt1p_Uso1p_bug1p_Bet3p_Bet5p_Trs20p_Trs23p_Trs31p_Trs33p COPII fusion, no gene assigned.
- 3 H2O[endoplasmic reticulum] + KLMA_20151_M9_misf_G1 [endoplasmic reticulum] → 3 D-mannose [endoplasmic reticulum] + KLMA_20151_M9_misf_G2 [endoplasmic reticulum]. KLMA_20151_M9_ER demanosylation_s_ERAD3A_sec_Mns1p_complex, no gene assigned.
- 3 H2O[endoplasmic reticulum] + KLMA_20151_M9_misf_G2 [endoplasmic reticulum] → 3 D-mannose [endoplasmic reticulum] + KLMA_20151_M9_misf_G3 [endoplasmic reticulum]. KLMA_20151_M9_ERNG_FL_NG_Htm1p_Pdi1P complex ER demanosylation, no gene assigned.
- 140 H2O[endoplasmic reticulum] + 140 ATP [endoplasmic reticulum] + KLMA_20151_M9_misf2 [endoplasmic reticulum] → 140 H+[endoplasmic reticulum] + 140 phosphate [endoplasmic reticulum] + 140 ADP [endoplasmic reticulum] + KLMA_20151_M9_misfolding_acc [endoplasmic reticulum]. KLMA 20151 M9 cycle accumulation sec acc kar2p complex, no gene assigned.
- 21 H2O[endoplasmic reticulum] + 21 ATP [endoplasmic reticulum] + KLMA_20193 [endoplasmic reticulum] → 21 H+[endoplasmic reticulum] + 21 phosphate [endoplasmic reticulum] + 21 ADP [endoplasmic reticulum] + KLMA_20193_misf [endoplasmic reticulum]. KLMA 20193 ERAD misfold sec Kar2p complex, no gene assigned.
- 210 H2O[endoplasmic reticulum] + 210 ATP [endoplasmic reticulum] + KLMA_20193_misf2 [endoplasmic reticulum] → 210 H+[endoplasmic reticulum] + 210 phosphate [endoplasmic reticulum] + 210 ADP [endoplasmic reticulum] + KLMA_20193_misfolding_acc [endoplasmic reticulum]. KLMA 20193 cycle accumulation sec acc kar2p complex, no gene assigned.
- H2O[endoplasmic reticulum] + GTP [endoplasmic reticulum] + KLMA_20193 [endoplasmic reticulum] → H+[endoplasmic reticulum] + GDP [endoplasmic reticulum] + phosphate [endoplasmic reticulum] + KLMA_20193_COP_coated [endoplasmic reticulum]. KLMA_20193_COPII_TransM_ERGL1B_sec_Sec12p_Sar1p_Sec23p_Sec24p_Bet1p_Bos1p_complex Pre budding complex forming for soluble proteins, no gene assigned.
- KLMA_20193_COP_coated [endoplasmic reticulum] → KLMA 20193 COP coated [cytoplasm]. KLMA_20193_COPII_common_ERGLA_Sec12p_Sar1p_Sec23p_Sec24p_Erv29p COPII formation, no gene assigned.
- H2O [cytoplasm] + GTP [cytoplasm] + KLMA 20193 COP coated [cytoplasm] → H+ [cytoplasm] + phosphate [cytoplasm] + GDP [cytoplasm] + KLMA_20193[Golgi] [Golgi]. KLMA_20193_COPII_common_ERGLA_Ypt1p_Uso1p_bug1p_Bet3p_Bet5p_Trs20p_Trs23p_Trs31p_Trs33p COPII fusion, no gene assigned.
- 12 H2O[endoplasmic reticulum] + 12 ATP [endoplasmic reticulum] + KLMA_20202 [endoplasmic reticulum] → 12 H+[endoplasmic reticulum] + 12 phosphate [endoplasmic reticulum] + 12 ADP [endoplasmic reticulum] + KLMA_20202_misf [endoplasmic reticulum]. KLMA 20202 ERAD misfold sec Kar2p complex, no gene assigned.
- 120 H2O[endoplasmic reticulum] + 120 ATP [endoplasmic reticulum] + KLMA_20202_misf2 [endoplasmic reticulum] → 120 H+[endoplasmic reticulum] + 120 phosphate [endoplasmic reticulum] + 120 ADP [endoplasmic reticulum] + KLMA_20202_misfolding_acc [endoplasmic reticulum]. KLMA 20202 cycle accumulation sec acc kar2p complex, no gene assigned.
- H2O[endoplasmic reticulum] + GTP [endoplasmic reticulum] + KLMA_20202 [endoplasmic reticulum] → H+[endoplasmic reticulum] + GDP [endoplasmic reticulum] + phosphate [endoplasmic reticulum] + KLMA_20202_COP_coated [endoplasmic reticulum]. KLMA_20202_s_COPII_normal_ERGL1A_sec_Sec12p_Sar1p_Sec23p_Sec24p_Erv29p_Bet1p_Bos1p_complex Pre budding complex forming for soluble proteins, no gene assigned.
- KLMA_20202_COP_coated [endoplasmic reticulum] → KLMA 20202 COP coated [cytoplasm]. KLMA_20202_COPII_common_ERGLA_Sec12p_Sar1p_Sec23p_Sec24p_Erv29p COPII formation, no gene assigned.
- H2O [cytoplasm] + GTP [cytoplasm] + KLMA 20202 COP coated [cytoplasm] → H+ [cytoplasm] + phosphate [cytoplasm] + GDP [cytoplasm] + KLMA_20202[Golgi] [Golgi]. KLMA_20202_COPII_common_ERGLA_Ypt1p_Uso1p_bug1p_Bet3p_Bet5p_Trs20p_Trs23p_Trs31p_Trs33p COPII fusion, no gene assigned.
- 11 H2O[endoplasmic reticulum] + 11 ATP [endoplasmic reticulum] + KLMA_20208 [endoplasmic reticulum] → 11 H+[endoplasmic reticulum] + 11 phosphate [endoplasmic reticulum] + 11 ADP [endoplasmic reticulum] + KLMA_20208_misf [endoplasmic reticulum]. KLMA 20208 ERAD misfold sec Kar2p complex, no gene assigned.
- 110 H2O[endoplasmic reticulum] + 110 ATP [endoplasmic reticulum] + KLMA_20208_misf2 [endoplasmic reticulum] → 110 H+[endoplasmic reticulum] + 110 phosphate [endoplasmic reticulum] + 110 ADP [endoplasmic reticulum] + KLMA_20208_misfolding_acc [endoplasmic reticulum]. KLMA 20208 cycle accumulation sec acc kar2p complex, no gene assigned.
- H2O[endoplasmic reticulum] + GTP [endoplasmic reticulum] + KLMA_20208 [endoplasmic reticulum] → H+[endoplasmic reticulum] + GDP [endoplasmic reticulum] + phosphate [endoplasmic reticulum] + KLMA_20208_COP_coated [endoplasmic reticulum]. KLMA_20208_COPII_TransM_ERGL1B_sec_Sec12p_Sar1p_Sec23p_Sec24p_Bet1p_Bos1p_complex Pre budding complex forming for soluble proteins, no gene assigned.
- KLMA_20208_COP_coated [endoplasmic reticulum] → KLMA 20208 COP coated [cytoplasm]. KLMA_20208_COPII_common_ERGLA_Sec12p_Sar1p_Sec23p_Sec24p_Erv29p COPII formation, no gene assigned.
- H2O [cytoplasm] + GTP [cytoplasm] + KLMA 20208 COP coated [cytoplasm] → H+ [cytoplasm] + phosphate [cytoplasm] + GDP [cytoplasm] + KLMA_20208[Golgi] [Golgi]. KLMA_20208_COPII_common_ERGLA_Ypt1p_Uso1p_bug1p_Bet3p_Bet5p_Trs20p_Trs23p_Trs31p_Trs33p COPII fusion, no gene assigned.
- 2 H2O[endoplasmic reticulum] + KLMA_20221_M9_misf_G1 [endoplasmic reticulum] → 2 D-mannose [endoplasmic reticulum] + KLMA_20221_M9_misf_G2 [endoplasmic reticulum]. KLMA_20221_M9_ER demanosylation_s_ERAD3A_sec_Mns1p_complex, no gene assigned.
- 2 H2O[endoplasmic reticulum] + KLMA_20221_M9_misf_G2 [endoplasmic reticulum] → 2 D-mannose [endoplasmic reticulum] + KLMA_20221_M9_misf_G3 [endoplasmic reticulum]. KLMA_20221_M9_ERNG_FL_NG_Htm1p_Pdi1P complex ER demanosylation, no gene assigned.
- 140 H2O[endoplasmic reticulum] + 140 ATP [endoplasmic reticulum] + KLMA_20221_M9_misf2 [endoplasmic reticulum] → 140 H+[endoplasmic reticulum] + 140 phosphate [endoplasmic reticulum] + 140 ADP [endoplasmic reticulum] + KLMA_20221_M9_misfolding_acc [endoplasmic reticulum]. KLMA 20221 M9 cycle accumulation sec acc kar2p complex, no gene assigned.
- 13 H2O[endoplasmic reticulum] + 13 ATP [endoplasmic reticulum] + KLMA_20258 [endoplasmic reticulum] → 13 H+[endoplasmic reticulum] + 13 phosphate [endoplasmic reticulum] + 13 ADP [endoplasmic reticulum] + KLMA_20258_misf [endoplasmic reticulum]. KLMA 20258 ERAD misfold sec Kar2p complex, no gene assigned.
- 130 H2O[endoplasmic reticulum] + 130 ATP [endoplasmic reticulum] + KLMA_20258_misf2 [endoplasmic reticulum] → 130 H+[endoplasmic reticulum] + 130 phosphate [endoplasmic reticulum] + 130 ADP [endoplasmic reticulum] + KLMA_20258_misfolding_acc [endoplasmic reticulum]. KLMA 20258 cycle accumulation sec acc kar2p complex, no gene assigned.
- H2O[endoplasmic reticulum] + GTP [endoplasmic reticulum] + KLMA_20258 [endoplasmic reticulum] → H+[endoplasmic reticulum] + GDP [endoplasmic reticulum] + phosphate [endoplasmic reticulum] + KLMA_20258_COP_coated [endoplasmic reticulum]. KLMA_20258_COPII_TransM_ERGL1B_sec_Sec12p_Sar1p_Sec23p_Sec24p_Bet1p_Bos1p_complex Pre budding complex forming for soluble proteins, no gene assigned.
- KLMA_20258_COP_coated [endoplasmic reticulum] → KLMA 20258 COP coated [cytoplasm]. KLMA_20258_COPII_common_ERGLA_Sec12p_Sar1p_Sec23p_Sec24p_Erv29p COPII formation, no gene assigned.
- H2O [cytoplasm] + GTP [cytoplasm] + KLMA 20258 COP coated [cytoplasm] → H+ [cytoplasm] + phosphate [cytoplasm] + GDP [cytoplasm] + KLMA_20258[Golgi] [Golgi]. KLMA_20258_COPII_common_ERGLA_Ypt1p_Uso1p_bug1p_Bet3p_Bet5p_Trs20p_Trs23p_Trs31p_Trs33p COPII fusion, no gene assigned.
- 7 H2O[endoplasmic reticulum] + 7 ATP [endoplasmic reticulum] + KLMA_20262 [endoplasmic reticulum] → 7 H+[endoplasmic reticulum] + 7 phosphate [endoplasmic reticulum] + 7 ADP [endoplasmic reticulum] + KLMA_20262_misf [endoplasmic reticulum]. KLMA 20262 ERAD misfold sec Kar2p complex, no gene assigned.
- 70 H2O[endoplasmic reticulum] + 70 ATP [endoplasmic reticulum] + KLMA_20262_misf2 [endoplasmic reticulum] → 70 H+[endoplasmic reticulum] + 70 phosphate [endoplasmic reticulum] + 70 ADP [endoplasmic reticulum] + KLMA_20262_misfolding_acc [endoplasmic reticulum]. KLMA 20262 cycle accumulation sec acc kar2p complex, no gene assigned.
- H2O[endoplasmic reticulum] + GTP [endoplasmic reticulum] + KLMA_20262 [endoplasmic reticulum] → H+[endoplasmic reticulum] + GDP [endoplasmic reticulum] + phosphate [endoplasmic reticulum] + KLMA_20262_COP_coated [endoplasmic reticulum]. KLMA_20262_COPII_TransM_ERGL1B_sec_Sec12p_Sar1p_Sec23p_Sec24p_Bet1p_Bos1p_complex Pre budding complex forming for soluble proteins, no gene assigned.
- KLMA_20262_COP_coated [endoplasmic reticulum] → KLMA 20262 COP coated [cytoplasm]. KLMA_20262_COPII_common_ERGLA_Sec12p_Sar1p_Sec23p_Sec24p_Erv29p COPII formation, no gene assigned.
- H2O [cytoplasm] + GTP [cytoplasm] + KLMA 20262 COP coated [cytoplasm] → H+ [cytoplasm] + phosphate [cytoplasm] + GDP [cytoplasm] + KLMA_20262[Golgi] [Golgi]. KLMA_20262_COPII_common_ERGLA_Ypt1p_Uso1p_bug1p_Bet3p_Bet5p_Trs20p_Trs23p_Trs31p_Trs33p COPII fusion, no gene assigned.
- 3 H2O[endoplasmic reticulum] + KLMA_20272_OG_M1_M9_misf_G1 [endoplasmic reticulum] → 3 D-mannose [endoplasmic reticulum] + KLMA_20272_OG_M1_M9_misf_G2 [endoplasmic reticulum]. KLMA_20272_OG_M1_M9_ER demanosylation_s_ERAD3A_sec_Mns1p_complex, no gene assigned.
- 3 H2O[endoplasmic reticulum] + KLMA_20272_OG_M1_M9_misf_G2 [endoplasmic reticulum] → 3 D-mannose [endoplasmic reticulum] + KLMA_20272_OG_M1_M9_misf_G3 [endoplasmic reticulum]. KLMA_20272_OG_M1_M9_ERNG_FL_NG_Htm1p_Pdi1P complex ER demanosylation, no gene assigned.
- 220 H2O[endoplasmic reticulum] + 220 ATP [endoplasmic reticulum] + KLMA_20272_OG_M1_M9_misf2 [endoplasmic reticulum] → 220 H+[endoplasmic reticulum] + 220 phosphate [endoplasmic reticulum] + 220 ADP [endoplasmic reticulum] + KLMA_20272_OG_M1_M9_misfolding_acc [endoplasmic reticulum]. KLMA 20272 OG M1 M9 cycle accumulation sec acc kar2p complex, no gene assigned.
- H2O[endoplasmic reticulum] + KLMA_20284_M9_misf_G1 [endoplasmic reticulum] → D-mannose [endoplasmic reticulum] + KLMA_20284_M9_misf_G2 [endoplasmic reticulum]. KLMA_20284_M9_ER demanosylation_s_ERAD3A_sec_Mns1p_complex, no gene assigned.
- H2O[endoplasmic reticulum] + KLMA_20284_M9_misf_G2 [endoplasmic reticulum] → D-mannose [endoplasmic reticulum] + KLMA_20284_M9_misf_G3 [endoplasmic reticulum]. KLMA_20284_M9_ERNG_FL_NG_Htm1p_Pdi1P complex ER demanosylation, no gene assigned.
- 140 H2O[endoplasmic reticulum] + 140 ATP [endoplasmic reticulum] + KLMA_20284_M9_misf2 [endoplasmic reticulum] → 140 H+[endoplasmic reticulum] + 140 phosphate [endoplasmic reticulum] + 140 ADP [endoplasmic reticulum] + KLMA_20284_M9_misfolding_acc [endoplasmic reticulum]. KLMA 20284 M9 cycle accumulation sec acc kar2p complex, no gene assigned.
- 9 H2O[endoplasmic reticulum] + 9 ATP [endoplasmic reticulum] + KLMA_20308 [endoplasmic reticulum] → 9 H+[endoplasmic reticulum] + 9 phosphate [endoplasmic reticulum] + 9 ADP [endoplasmic reticulum] + KLMA_20308_misf [endoplasmic reticulum]. KLMA 20308 ERAD misfold sec Kar2p complex, no gene assigned.
- 90 H2O[endoplasmic reticulum] + 90 ATP [endoplasmic reticulum] + KLMA_20308_misf2 [endoplasmic reticulum] → 90 H+[endoplasmic reticulum] + 90 phosphate [endoplasmic reticulum] + 90 ADP [endoplasmic reticulum] + KLMA_20308_misfolding_acc [endoplasmic reticulum]. KLMA 20308 cycle accumulation sec acc kar2p complex, no gene assigned.
- H2O[endoplasmic reticulum] + GTP [endoplasmic reticulum] + KLMA_20308 [endoplasmic reticulum] → H+[endoplasmic reticulum] + GDP [endoplasmic reticulum] + phosphate [endoplasmic reticulum] + KLMA_20308_COP_coated [endoplasmic reticulum]. KLMA_20308_COPII_TransM_ERGL1B_sec_Sec12p_Sar1p_Sec23p_Sec24p_Bet1p_Bos1p_complex Pre budding complex forming for soluble proteins, no gene assigned.
- KLMA_20308_COP_coated [endoplasmic reticulum] → KLMA 20308 COP coated [cytoplasm]. KLMA_20308_COPII_common_ERGLA_Sec12p_Sar1p_Sec23p_Sec24p_Erv29p COPII formation, no gene assigned.
- H2O [cytoplasm] + GTP [cytoplasm] + KLMA 20308 COP coated [cytoplasm] → H+ [cytoplasm] + phosphate [cytoplasm] + GDP [cytoplasm] + KLMA_20308[Golgi] [Golgi]. KLMA_20308_COPII_common_ERGLA_Ypt1p_Uso1p_bug1p_Bet3p_Bet5p_Trs20p_Trs23p_Trs31p_Trs33p COPII fusion, no gene assigned.
- H2O[endoplasmic reticulum] + KLMA_20319_M9_misf_G1 [endoplasmic reticulum] → D-mannose [endoplasmic reticulum] + KLMA_20319_M9_misf_G2 [endoplasmic reticulum]. KLMA_20319_M9_ER demanosylation_s_ERAD3A_sec_Mns1p_complex, no gene assigned.
- H2O[endoplasmic reticulum] + KLMA_20319_M9_misf_G2 [endoplasmic reticulum] → D-mannose [endoplasmic reticulum] + KLMA_20319_M9_misf_G3 [endoplasmic reticulum]. KLMA_20319_M9_ERNG_FL_NG_Htm1p_Pdi1P complex ER demanosylation, no gene assigned.
- 70 H2O[endoplasmic reticulum] + 70 ATP [endoplasmic reticulum] + KLMA_20319_M9_misf2 [endoplasmic reticulum] → 70 H+[endoplasmic reticulum] + 70 phosphate [endoplasmic reticulum] + 70 ADP [endoplasmic reticulum] + KLMA_20319_M9_misfolding_acc [endoplasmic reticulum]. KLMA 20319 M9 cycle accumulation sec acc kar2p complex, no gene assigned.
- 11 H2O[endoplasmic reticulum] + 11 ATP [endoplasmic reticulum] + KLMA_20323 [endoplasmic reticulum] → 11 H+[endoplasmic reticulum] + 11 phosphate [endoplasmic reticulum] + 11 ADP [endoplasmic reticulum] + KLMA_20323_misf [endoplasmic reticulum]. KLMA 20323 ERAD misfold sec Kar2p complex, no gene assigned.
- 110 H2O[endoplasmic reticulum] + 110 ATP [endoplasmic reticulum] + KLMA_20323_misf2 [endoplasmic reticulum] → 110 H+[endoplasmic reticulum] + 110 phosphate [endoplasmic reticulum] + 110 ADP [endoplasmic reticulum] + KLMA_20323_misfolding_acc [endoplasmic reticulum]. KLMA 20323 cycle accumulation sec acc kar2p complex, no gene assigned.
- H2O[endoplasmic reticulum] + GTP [endoplasmic reticulum] + KLMA_20323 [endoplasmic reticulum] → H+[endoplasmic reticulum] + GDP [endoplasmic reticulum] + phosphate [endoplasmic reticulum] + KLMA_20323_COP_coated [endoplasmic reticulum]. KLMA_20323_COPII_TransM_ERGL1B_sec_Sec12p_Sar1p_Sec23p_Sec24p_Bet1p_Bos1p_complex Pre budding complex forming for soluble proteins, no gene assigned.
- KLMA_20323_COP_coated [endoplasmic reticulum] → KLMA 20323 COP coated [cytoplasm]. KLMA_20323_COPII_common_ERGLA_Sec12p_Sar1p_Sec23p_Sec24p_Erv29p COPII formation, no gene assigned.
- H2O [cytoplasm] + GTP [cytoplasm] + KLMA 20323 COP coated [cytoplasm] → H+ [cytoplasm] + phosphate [cytoplasm] + GDP [cytoplasm] + KLMA_20323[Golgi] [Golgi]. KLMA_20323_COPII_common_ERGLA_Ypt1p_Uso1p_bug1p_Bet3p_Bet5p_Trs20p_Trs23p_Trs31p_Trs33p COPII fusion, no gene assigned.
- 6-O-2-O-alpha-D-mannosyl-(1-2)-{alpha-D-mannosyl-2-O-((2-aminoethyl)phosphoryl)-(1-2)-alpha-D-mannosyl-(1-6)-2-O-((2-aminoethyl)phosphoryl)-alpha-D-mannosyl-(1-4)-alpha-D-glucosaminyl}-O-inositol-P-ceramide C (C26) [endoplasmic reticulum] + KLMA_30234 [endoplasmic reticulum] → H2O[endoplasmic reticulum] + KLMA_30234_GPI_G6 [endoplasmic reticulum]. KLMA_30234_GPI_GPI transfer using sugar and lipid dispatched from misfolded GPI protein_GPIR_complex, no gene assigned.
- Glucose(3)Mannose(9)GlucoseNAc(2)-PP-dolichol [endoplasmic reticulum] + KLMA_30234_GPI_G6 [endoplasmic reticulum] → dolichyl phosphate[endoplasmic reticulum] + KLMA_30234_GPI_G6_G3M9 [endoplasmic reticulum]. KLMA_30234_GPI_G6_ERNG_NG_OSTC_complex ER N-glycosylation, no gene assigned.
- H2O[endoplasmic reticulum] + KLMA_30234_GPI_G6_G3M9 [endoplasmic reticulum] → D-glucose[endoplasmic reticulum] + KLMA_30234_GPI_G6_G2M9 [endoplasmic reticulum]. KLMA_30234_GPI_G6_ERNG_FLI_NG_Cwh41p_complex ER Glycan trimming I, no gene assigned.
- H2O[endoplasmic reticulum] + KLMA_30234_GPI_G6_G2M9 [endoplasmic reticulum] → D-glucose[endoplasmic reticulum] + KLMA_30234_GPI_G6_G1M9 [endoplasmic reticulum]. KLMA_30234_GPI_G6_ERNG_FLII_NG_Rot2p_complex ER Glycan trimming II, no gene assigned.
- H2O[endoplasmic reticulum] + KLMA_30234_GPI_G6_G1M9 [endoplasmic reticulum] → D-glucose[endoplasmic reticulum] + KLMA_30234_GPI_G6_M9 [endoplasmic reticulum]. KLMA_30234_GPI_G6_ERNG_FLIII_NG_Rot2p_complex ER Glycan trimming III, no gene assigned.
- H2O[endoplasmic reticulum] + KLMA_30234_GPI_G6_M9 [endoplasmic reticulum] → D-mannose [endoplasmic reticulum] + KLMA_30234_GPI_G6_M8 [endoplasmic reticulum]. KLMA_30234_GPI_G6_ERNG_FLIV_NG_Mns1p_complex ER demanosylation I, no gene assigned.
- H2O[endoplasmic reticulum] + GTP [endoplasmic reticulum] + KLMA_30234_GPI_G6_M8 [endoplasmic reticulum] → H+[endoplasmic reticulum] + GDP [endoplasmic reticulum] + phosphate [endoplasmic reticulum] + KLMA_30234_GPI_G6_M8_GPI_G1_COP [endoplasmic reticulum]. KLMA_30234_GPI_G6_M8_COPII_GPI_ERGL1C_sec_Sec12p_Sar1p_Sec23p_Sec24p_Emp24p_Erp1p_Erp2p_Erv25p_Bos1p_Bet1p_complex Pre budding complex forming for GPI-anchored proteins, no gene assigned.
- KLMA_30234_GPI_G6_M8_GPI_G1_COP [endoplasmic reticulum] → KLMA 30234 GPI G6 M8 GPI G2 COP [cytoplasm]. KLMA_30234_GPI_G6_M8_COPII_GPI_ERGLB_Sec13p_Sec31p_Sec16p_Sed4p_Sec5p_Sec17p COPII formation, no gene assigned.
- H2O [cytoplasm] + GTP [cytoplasm] + KLMA 30234 GPI G6 M8 GPI G2 COP [cytoplasm] → H+ [cytoplasm] + phosphate [cytoplasm] + GDP [cytoplasm] + KLMA 30234 GPI G6 M8[Golgi] [Golgi]. KLMA_30234_GPI_G6_M8_COPII_GPI_ERGLB_Ypt1p_Uso1p_bug1p_Bet3p_Bet5p_Trs20p_Trs23p_Trs31p_Trs33p COPII fusion, no gene assigned.
- 11 H2O[endoplasmic reticulum] + 11 ATP [endoplasmic reticulum] + KLMA_30234_GPI_G6_M9 [endoplasmic reticulum] → 11 H+[endoplasmic reticulum] + 11 phosphate [endoplasmic reticulum] + 11 ADP [endoplasmic reticulum] + KLMA_30234_GPI_G6_M9_misf [endoplasmic reticulum]. KLMA 30234 GPI G6 M9 ERAD misfold sec Kar2p complex, no gene assigned.
- 12 H2O[endoplasmic reticulum] + 12 ATP [endoplasmic reticulum] + KLMA_20326 [endoplasmic reticulum] → 12 H+[endoplasmic reticulum] + 12 phosphate [endoplasmic reticulum] + 12 ADP [endoplasmic reticulum] + KLMA_20326_misf [endoplasmic reticulum]. KLMA 20326 ERAD misfold sec Kar2p complex, no gene assigned.
- 120 H2O[endoplasmic reticulum] + 120 ATP [endoplasmic reticulum] + KLMA_20326_misf2 [endoplasmic reticulum] → 120 H+[endoplasmic reticulum] + 120 phosphate [endoplasmic reticulum] + 120 ADP [endoplasmic reticulum] + KLMA_20326_misfolding_acc [endoplasmic reticulum]. KLMA 20326 cycle accumulation sec acc kar2p complex, no gene assigned.
- H2O[endoplasmic reticulum] + GTP [endoplasmic reticulum] + KLMA_20326 [endoplasmic reticulum] → H+[endoplasmic reticulum] + GDP [endoplasmic reticulum] + phosphate [endoplasmic reticulum] + KLMA_20326_COP_coated [endoplasmic reticulum]. KLMA_20326_COPII_TransM_ERGL1B_sec_Sec12p_Sar1p_Sec23p_Sec24p_Bet1p_Bos1p_complex Pre budding complex forming for soluble proteins, no gene assigned.
- KLMA_20326_COP_coated [endoplasmic reticulum] → KLMA 20326 COP coated [cytoplasm]. KLMA_20326_COPII_common_ERGLA_Sec12p_Sar1p_Sec23p_Sec24p_Erv29p COPII formation, no gene assigned.
- H2O [cytoplasm] + GTP [cytoplasm] + KLMA 20326 COP coated [cytoplasm] → H+ [cytoplasm] + phosphate [cytoplasm] + GDP [cytoplasm] + KLMA_20326[Golgi] [Golgi]. KLMA_20326_COPII_common_ERGLA_Ypt1p_Uso1p_bug1p_Bet3p_Bet5p_Trs20p_Trs23p_Trs31p_Trs33p COPII fusion, no gene assigned.
- 2 H2O[endoplasmic reticulum] + KLMA_20366_M9_misf_G1 [endoplasmic reticulum] → 2 D-mannose [endoplasmic reticulum] + KLMA_20366_M9_misf_G2 [endoplasmic reticulum]. KLMA_20366_M9_ER demanosylation_s_ERAD3A_sec_Mns1p_complex, no gene assigned.
- 2 H2O[endoplasmic reticulum] + KLMA_20366_M9_misf_G2 [endoplasmic reticulum] → 2 D-mannose [endoplasmic reticulum] + KLMA_20366_M9_misf_G3 [endoplasmic reticulum]. KLMA_20366_M9_ERNG_FL_NG_Htm1p_Pdi1P complex ER demanosylation, no gene assigned.
- 130 H2O[endoplasmic reticulum] + 130 ATP [endoplasmic reticulum] + KLMA_20366_M9_misf2 [endoplasmic reticulum] → 130 H+[endoplasmic reticulum] + 130 phosphate [endoplasmic reticulum] + 130 ADP [endoplasmic reticulum] + KLMA_20366_M9_misfolding_acc [endoplasmic reticulum]. KLMA 20366 M9 cycle accumulation sec acc kar2p complex, no gene assigned.
- 8 H2O[endoplasmic reticulum] + 8 ATP [endoplasmic reticulum] + KLMA_20368 [endoplasmic reticulum] → 8 H+[endoplasmic reticulum] + 8 phosphate [endoplasmic reticulum] + 8 ADP [endoplasmic reticulum] + KLMA_20368_misf [endoplasmic reticulum]. KLMA 20368 ERAD misfold sec Kar2p complex, no gene assigned.
- 80 H2O[endoplasmic reticulum] + 80 ATP [endoplasmic reticulum] + KLMA_20368_misf2 [endoplasmic reticulum] → 80 H+[endoplasmic reticulum] + 80 phosphate [endoplasmic reticulum] + 80 ADP [endoplasmic reticulum] + KLMA_20368_misfolding_acc [endoplasmic reticulum]. KLMA 20368 cycle accumulation sec acc kar2p complex, no gene assigned.
- H2O[endoplasmic reticulum] + GTP [endoplasmic reticulum] + KLMA_20368 [endoplasmic reticulum] → H+[endoplasmic reticulum] + GDP [endoplasmic reticulum] + phosphate [endoplasmic reticulum] + KLMA_20368_COP_coated [endoplasmic reticulum]. KLMA_20368_COPII_TransM_ERGL1B_sec_Sec12p_Sar1p_Sec23p_Sec24p_Bet1p_Bos1p_complex Pre budding complex forming for soluble proteins, no gene assigned.
- KLMA_20368_COP_coated [endoplasmic reticulum] → KLMA 20368 COP coated [cytoplasm]. KLMA_20368_COPII_common_ERGLA_Sec12p_Sar1p_Sec23p_Sec24p_Erv29p COPII formation, no gene assigned.
- H2O [cytoplasm] + GTP [cytoplasm] + KLMA 20368 COP coated [cytoplasm] → H+ [cytoplasm] + phosphate [cytoplasm] + GDP [cytoplasm] + KLMA_20368[Golgi] [Golgi]. KLMA_20368_COPII_common_ERGLA_Ypt1p_Uso1p_bug1p_Bet3p_Bet5p_Trs20p_Trs23p_Trs31p_Trs33p COPII fusion, no gene assigned.
- H2O[endoplasmic reticulum] + KLMA_20402_M9_misf_G1 [endoplasmic reticulum] → D-mannose [endoplasmic reticulum] + KLMA_20402_M9_misf_G2 [endoplasmic reticulum]. KLMA_20402_M9_ER demanosylation_s_ERAD3A_sec_Mns1p_complex, no gene assigned.
- H2O[endoplasmic reticulum] + KLMA_20402_M9_misf_G2 [endoplasmic reticulum] → D-mannose [endoplasmic reticulum] + KLMA_20402_M9_misf_G3 [endoplasmic reticulum]. KLMA_20402_M9_ERNG_FL_NG_Htm1p_Pdi1P complex ER demanosylation, no gene assigned.
- 130 H2O[endoplasmic reticulum] + 130 ATP [endoplasmic reticulum] + KLMA_20402_M9_misf2 [endoplasmic reticulum] → 130 H+[endoplasmic reticulum] + 130 phosphate [endoplasmic reticulum] + 130 ADP [endoplasmic reticulum] + KLMA_20402_M9_misfolding_acc [endoplasmic reticulum]. KLMA 20402 M9 cycle accumulation sec acc kar2p complex, no gene assigned.
- 2 H2O[endoplasmic reticulum] + KLMA_20405_M9_misf_G1 [endoplasmic reticulum] → 2 D-mannose [endoplasmic reticulum] + KLMA_20405_M9_misf_G2 [endoplasmic reticulum]. KLMA_20405_M9_ER demanosylation_s_ERAD3A_sec_Mns1p_complex, no gene assigned.
- 2 H2O[endoplasmic reticulum] + KLMA_20405_M9_misf_G2 [endoplasmic reticulum] → 2 D-mannose [endoplasmic reticulum] + KLMA_20405_M9_misf_G3 [endoplasmic reticulum]. KLMA_20405_M9_ERNG_FL_NG_Htm1p_Pdi1P complex ER demanosylation, no gene assigned.
- 110 H2O[endoplasmic reticulum] + 110 ATP [endoplasmic reticulum] + KLMA_20405_M9_misf2 [endoplasmic reticulum] → 110 H+[endoplasmic reticulum] + 110 phosphate [endoplasmic reticulum] + 110 ADP [endoplasmic reticulum] + KLMA_20405_M9_misfolding_acc [endoplasmic reticulum]. KLMA 20405 M9 cycle accumulation sec acc kar2p complex, no gene assigned.
- H2O[endoplasmic reticulum] + KLMA_20423_M9_misf_G1 [endoplasmic reticulum] → D-mannose [endoplasmic reticulum] + KLMA_20423_M9_misf_G2 [endoplasmic reticulum]. KLMA_20423_M9_ER demanosylation_s_ERAD3A_sec_Mns1p_complex, no gene assigned.
- H2O[endoplasmic reticulum] + KLMA_20423_M9_misf_G2 [endoplasmic reticulum] → D-mannose [endoplasmic reticulum] + KLMA_20423_M9_misf_G3 [endoplasmic reticulum]. KLMA_20423_M9_ERNG_FL_NG_Htm1p_Pdi1P complex ER demanosylation, no gene assigned.
- 120 H2O[endoplasmic reticulum] + 120 ATP [endoplasmic reticulum] + KLMA_20423_M9_misf2 [endoplasmic reticulum] → 120 H+[endoplasmic reticulum] + 120 phosphate [endoplasmic reticulum] + 120 ADP [endoplasmic reticulum] + KLMA_20423_M9_misfolding_acc [endoplasmic reticulum]. KLMA 20423 M9 cycle accumulation sec acc kar2p complex, no gene assigned.
- 12 H2O[endoplasmic reticulum] + 12 ATP [endoplasmic reticulum] + KLMA_20424_OG_M1 [endoplasmic reticulum] → 12 H+[endoplasmic reticulum] + 12 phosphate [endoplasmic reticulum] + 12 ADP [endoplasmic reticulum] + KLMA_20424_OG_M1_misf [endoplasmic reticulum]. KLMA 20424 OG M1 ERAD misfold sec Kar2p complex, no gene assigned.
- 120 H2O[endoplasmic reticulum] + 120 ATP [endoplasmic reticulum] + KLMA_20424_OG_M1_misf2 [endoplasmic reticulum] → 120 H+[endoplasmic reticulum] + 120 phosphate [endoplasmic reticulum] + 120 ADP [endoplasmic reticulum] + KLMA_20424_OG_M1_misfolding_acc [endoplasmic reticulum]. KLMA 20424 OG M1 cycle accumulation sec acc kar2p complex, no gene assigned.
- H2O[endoplasmic reticulum] + GTP [endoplasmic reticulum] + KLMA_20424_OG_M1 [endoplasmic reticulum] → H+[endoplasmic reticulum] + GDP [endoplasmic reticulum] + phosphate [endoplasmic reticulum] + KLMA_20424_OG_M1_COP_coated [endoplasmic reticulum]. KLMA_20424_OG_M1_COPII_TransM_ERGL1B_sec_Sec12p_Sar1p_Sec23p_Sec24p_Bet1p_Bos1p_complex Pre budding complex forming for soluble proteins, no gene assigned.
- KLMA_20424_OG_M1_COP_coated [endoplasmic reticulum] → KLMA 20424 OG M1 COP coated [cytoplasm]. KLMA_20424_OG_M1_COPII_common_ERGLA_Sec12p_Sar1p_Sec23p_Sec24p_Erv29p COPII formation, no gene assigned.
- H2O [cytoplasm] + GTP [cytoplasm] + KLMA 20424 OG M1 COP coated [cytoplasm] → H+ [cytoplasm] + phosphate [cytoplasm] + GDP [cytoplasm] + KLMA 20424 OG M1[Golgi] [Golgi]. KLMA_20424_OG_M1_COPII_common_ERGLA_Ypt1p_Uso1p_bug1p_Bet3p_Bet5p_Trs20p_Trs23p_Trs31p_Trs33p COPII fusion, no gene assigned.
- 9 H2O[endoplasmic reticulum] + 9 ATP [endoplasmic reticulum] + KLMA_20433 [endoplasmic reticulum] → 9 H+[endoplasmic reticulum] + 9 phosphate [endoplasmic reticulum] + 9 ADP [endoplasmic reticulum] + KLMA_20433_misf [endoplasmic reticulum]. KLMA 20433 ERAD misfold sec Kar2p complex, no gene assigned.
- 90 H2O[endoplasmic reticulum] + 90 ATP [endoplasmic reticulum] + KLMA_20433_misf2 [endoplasmic reticulum] → 90 H+[endoplasmic reticulum] + 90 phosphate [endoplasmic reticulum] + 90 ADP [endoplasmic reticulum] + KLMA_20433_misfolding_acc [endoplasmic reticulum]. KLMA 20433 cycle accumulation sec acc kar2p complex, no gene assigned.
- H2O[endoplasmic reticulum] + GTP [endoplasmic reticulum] + KLMA_20433 [endoplasmic reticulum] → H+[endoplasmic reticulum] + GDP [endoplasmic reticulum] + phosphate [endoplasmic reticulum] + KLMA_20433_COP_coated [endoplasmic reticulum]. KLMA_20433_COPII_TransM_ERGL1B_sec_Sec12p_Sar1p_Sec23p_Sec24p_Bet1p_Bos1p_complex Pre budding complex forming for soluble proteins, no gene assigned.
- KLMA_20433_COP_coated [endoplasmic reticulum] → KLMA 20433 COP coated [cytoplasm]. KLMA_20433_COPII_common_ERGLA_Sec12p_Sar1p_Sec23p_Sec24p_Erv29p COPII formation, no gene assigned.
- H2O [cytoplasm] + GTP [cytoplasm] + KLMA 20433 COP coated [cytoplasm] → H+ [cytoplasm] + phosphate [cytoplasm] + GDP [cytoplasm] + KLMA_20433[Golgi] [Golgi]. KLMA_20433_COPII_common_ERGLA_Ypt1p_Uso1p_bug1p_Bet3p_Bet5p_Trs20p_Trs23p_Trs31p_Trs33p COPII fusion, no gene assigned.
- 15 H2O[endoplasmic reticulum] + 15 ATP [endoplasmic reticulum] + KLMA_20462 [endoplasmic reticulum] → 15 H+[endoplasmic reticulum] + 15 phosphate [endoplasmic reticulum] + 15 ADP [endoplasmic reticulum] + KLMA_20462_misf [endoplasmic reticulum]. KLMA 20462 ERAD misfold sec Kar2p complex, no gene assigned.
- 150 H2O[endoplasmic reticulum] + 150 ATP [endoplasmic reticulum] + KLMA_20462_misf2 [endoplasmic reticulum] → 150 H+[endoplasmic reticulum] + 150 phosphate [endoplasmic reticulum] + 150 ADP [endoplasmic reticulum] + KLMA_20462_misfolding_acc [endoplasmic reticulum]. KLMA 20462 cycle accumulation sec acc kar2p complex, no gene assigned.
- H2O[endoplasmic reticulum] + GTP [endoplasmic reticulum] + KLMA_20462 [endoplasmic reticulum] → H+[endoplasmic reticulum] + GDP [endoplasmic reticulum] + phosphate [endoplasmic reticulum] + KLMA_20462_COP_coated [endoplasmic reticulum]. KLMA_20462_COPII_TransM_ERGL1B_sec_Sec12p_Sar1p_Sec23p_Sec24p_Bet1p_Bos1p_complex Pre budding complex forming for soluble proteins, no gene assigned.
- KLMA_20462_COP_coated [endoplasmic reticulum] → KLMA 20462 COP coated [cytoplasm]. KLMA_20462_COPII_common_ERGLA_Sec12p_Sar1p_Sec23p_Sec24p_Erv29p COPII formation, no gene assigned.
- H2O [cytoplasm] + GTP [cytoplasm] + KLMA 20462 COP coated [cytoplasm] → H+ [cytoplasm] + phosphate [cytoplasm] + GDP [cytoplasm] + KLMA_20462[Golgi] [Golgi]. KLMA_20462_COPII_common_ERGLA_Ypt1p_Uso1p_bug1p_Bet3p_Bet5p_Trs20p_Trs23p_Trs31p_Trs33p COPII fusion, no gene assigned.
- 3 H2O[endoplasmic reticulum] + KLMA_20468_OG_M1_M9_misf_G1 [endoplasmic reticulum] → 3 D-mannose [endoplasmic reticulum] + KLMA_20468_OG_M1_M9_misf_G2 [endoplasmic reticulum]. KLMA_20468_OG_M1_M9_ER demanosylation_s_ERAD3A_sec_Mns1p_complex, no gene assigned.
- 3 H2O[endoplasmic reticulum] + KLMA_20468_OG_M1_M9_misf_G2 [endoplasmic reticulum] → 3 D-mannose [endoplasmic reticulum] + KLMA_20468_OG_M1_M9_misf_G3 [endoplasmic reticulum]. KLMA_20468_OG_M1_M9_ERNG_FL_NG_Htm1p_Pdi1P complex ER demanosylation, no gene assigned.
- 70 H2O[endoplasmic reticulum] + 70 ATP [endoplasmic reticulum] + KLMA_20468_OG_M1_M9_misf2 [endoplasmic reticulum] → 70 H+[endoplasmic reticulum] + 70 phosphate [endoplasmic reticulum] + 70 ADP [endoplasmic reticulum] + KLMA_20468_OG_M1_M9_misfolding_acc [endoplasmic reticulum]. KLMA 20468 OG M1 M9 cycle accumulation sec acc kar2p complex, no gene assigned.
- 7 H2O[endoplasmic reticulum] + KLMA_20471_OG_M1_M9_misf_G1 [endoplasmic reticulum] → 7 D-mannose [endoplasmic reticulum] + KLMA_20471_OG_M1_M9_misf_G2 [endoplasmic reticulum]. KLMA_20471_OG_M1_M9_ER demanosylation_s_ERAD3A_sec_Mns1p_complex, no gene assigned.
- 7 H2O[endoplasmic reticulum] + KLMA_20471_OG_M1_M9_misf_G2 [endoplasmic reticulum] → 7 D-mannose [endoplasmic reticulum] + KLMA_20471_OG_M1_M9_misf_G3 [endoplasmic reticulum]. KLMA_20471_OG_M1_M9_ERNG_FL_NG_Htm1p_Pdi1P complex ER demanosylation, no gene assigned.
- 260 H2O[endoplasmic reticulum] + 260 ATP [endoplasmic reticulum] + KLMA_20471_OG_M1_M9_misf2 [endoplasmic reticulum] → 260 H+[endoplasmic reticulum] + 260 phosphate [endoplasmic reticulum] + 260 ADP [endoplasmic reticulum] + KLMA_20471_OG_M1_M9_misfolding_acc [endoplasmic reticulum]. KLMA 20471 OG M1 M9 cycle accumulation sec acc kar2p complex, no gene assigned.
- H2O[endoplasmic reticulum] + KLMA_20485_M9_misf_G1 [endoplasmic reticulum] → D-mannose [endoplasmic reticulum] + KLMA_20485_M9_misf_G2 [endoplasmic reticulum]. KLMA_20485_M9_ER demanosylation_s_ERAD3A_sec_Mns1p_complex, no gene assigned.
- H2O[endoplasmic reticulum] + KLMA_20485_M9_misf_G2 [endoplasmic reticulum] → D-mannose [endoplasmic reticulum] + KLMA_20485_M9_misf_G3 [endoplasmic reticulum]. KLMA_20485_M9_ERNG_FL_NG_Htm1p_Pdi1P complex ER demanosylation, no gene assigned.
- 70 H2O[endoplasmic reticulum] + 70 ATP [endoplasmic reticulum] + KLMA_20485_M9_misf2 [endoplasmic reticulum] → 70 H+[endoplasmic reticulum] + 70 phosphate [endoplasmic reticulum] + 70 ADP [endoplasmic reticulum] + KLMA_20485_M9_misfolding_acc [endoplasmic reticulum]. KLMA 20485 M9 cycle accumulation sec acc kar2p complex, no gene assigned.
- H2O[endoplasmic reticulum] + KLMA_20490_G3M9 [endoplasmic reticulum] → D-glucose[endoplasmic reticulum] + KLMA_20490_G2M9 [endoplasmic reticulum]. KLMA_20490_ERNG_FLI_NG_Cwh41p_complex ER Glycan trimming I, no gene assigned.
- H2O[endoplasmic reticulum] + KLMA_20490_G2M9 [endoplasmic reticulum] → D-glucose[endoplasmic reticulum] + KLMA_20490_G1M9 [endoplasmic reticulum]. KLMA_20490_ERNG_FLII_NG_Rot2p_complex ER Glycan trimming II, no gene assigned.
- H2O[endoplasmic reticulum] + KLMA_20490_G1M9 [endoplasmic reticulum] → D-glucose[endoplasmic reticulum] + KLMA_20490_M9 [endoplasmic reticulum]. KLMA_20490_ERNG_FLIII_NG_Rot2p_complex ER Glycan trimming III, no gene assigned.
- H2O[endoplasmic reticulum] + KLMA_20490_M9 [endoplasmic reticulum] → D-mannose [endoplasmic reticulum] + KLMA_20490_M8 [endoplasmic reticulum]. KLMA_20490_ERNG_FLIV_NG_Mns1p_complex ER demanosylation I, no gene assigned.
- H2O[endoplasmic reticulum] + GTP [endoplasmic reticulum] + KLMA_20490_M8 [endoplasmic reticulum] → H+[endoplasmic reticulum] + GDP [endoplasmic reticulum] + phosphate [endoplasmic reticulum] + KLMA_20490_M8_COP_coated [endoplasmic reticulum]. KLMA_20490_M8_COPII_TransM_ERGL1B_sec_Sec12p_Sar1p_Sec23p_Sec24p_Bet1p_Bos1p_complex Pre budding complex forming for soluble proteins, no gene assigned.
- KLMA_20490_M8_COP_coated [endoplasmic reticulum] → KLMA 20490 M8 COP coated [cytoplasm]. KLMA_20490_M8_COPII_common_ERGLA_Sec12p_Sar1p_Sec23p_Sec24p_Erv29p COPII formation, no gene assigned.
- H2O [cytoplasm] + GTP [cytoplasm] + KLMA 20490 M8 COP coated [cytoplasm] → H+ [cytoplasm] + phosphate [cytoplasm] + GDP [cytoplasm] + KLMA 20490 M8[Golgi] [Golgi]. KLMA_20490_M8_COPII_common_ERGLA_Ypt1p_Uso1p_bug1p_Bet3p_Bet5p_Trs20p_Trs23p_Trs31p_Trs33p COPII fusion, no gene assigned.
- 14 H2O[endoplasmic reticulum] + 14 ATP [endoplasmic reticulum] + KLMA_20490_M9 [endoplasmic reticulum] → 14 H+[endoplasmic reticulum] + 14 phosphate [endoplasmic reticulum] + 14 ADP [endoplasmic reticulum] + KLMA_20490_M9_misf [endoplasmic reticulum]. KLMA 20490 M9 ERAD misfold sec Kar2p complex, no gene assigned.
- H2O[endoplasmic reticulum] + KLMA_20490_M9_misf_G1 [endoplasmic reticulum] → D-mannose [endoplasmic reticulum] + KLMA_20490_M9_misf_G2 [endoplasmic reticulum]. KLMA_20490_M9_ER demanosylation_s_ERAD3A_sec_Mns1p_complex, no gene assigned.
- H2O[endoplasmic reticulum] + KLMA_20490_M9_misf_G2 [endoplasmic reticulum] → D-mannose [endoplasmic reticulum] + KLMA_20490_M9_misf_G3 [endoplasmic reticulum]. KLMA_20490_M9_ERNG_FL_NG_Htm1p_Pdi1P complex ER demanosylation, no gene assigned.
- 140 H2O[endoplasmic reticulum] + 140 ATP [endoplasmic reticulum] + KLMA_20490_M9_misf2 [endoplasmic reticulum] → 140 H+[endoplasmic reticulum] + 140 phosphate [endoplasmic reticulum] + 140 ADP [endoplasmic reticulum] + KLMA_20490_M9_misfolding_acc [endoplasmic reticulum]. KLMA 20490 M9 cycle accumulation sec acc kar2p complex, no gene assigned.
- 26 H2O[endoplasmic reticulum] + 26 ATP [endoplasmic reticulum] + KLMA_20505 [endoplasmic reticulum] → 26 H+[endoplasmic reticulum] + 26 phosphate [endoplasmic reticulum] + 26 ADP [endoplasmic reticulum] + KLMA_20505_misf [endoplasmic reticulum]. KLMA 20505 ERAD misfold sec Kar2p complex, no gene assigned.
- 260 H2O[endoplasmic reticulum] + 260 ATP [endoplasmic reticulum] + KLMA_20505_misf2 [endoplasmic reticulum] → 260 H+[endoplasmic reticulum] + 260 phosphate [endoplasmic reticulum] + 260 ADP [endoplasmic reticulum] + KLMA_20505_misfolding_acc [endoplasmic reticulum]. KLMA 20505 cycle accumulation sec acc kar2p complex, no gene assigned.
- H2O[endoplasmic reticulum] + GTP [endoplasmic reticulum] + KLMA_20505 [endoplasmic reticulum] → H+[endoplasmic reticulum] + GDP [endoplasmic reticulum] + phosphate [endoplasmic reticulum] + KLMA_20505_COP_coated [endoplasmic reticulum]. KLMA_20505_COPII_TransM_ERGL1B_sec_Sec12p_Sar1p_Sec23p_Sec24p_Bet1p_Bos1p_complex Pre budding complex forming for soluble proteins, no gene assigned.
- KLMA_20505_COP_coated [endoplasmic reticulum] → KLMA 20505 COP coated [cytoplasm]. KLMA_20505_COPII_common_ERGLA_Sec12p_Sar1p_Sec23p_Sec24p_Erv29p COPII formation, no gene assigned.
- H2O [cytoplasm] + GTP [cytoplasm] + KLMA 20505 COP coated [cytoplasm] → H+ [cytoplasm] + phosphate [cytoplasm] + GDP [cytoplasm] + KLMA_20505[Golgi] [Golgi]. KLMA_20505_COPII_common_ERGLA_Ypt1p_Uso1p_bug1p_Bet3p_Bet5p_Trs20p_Trs23p_Trs31p_Trs33p COPII fusion, no gene assigned.
- 15 H2O[endoplasmic reticulum] + 15 ATP [endoplasmic reticulum] + KLMA_20544 [endoplasmic reticulum] → 15 H+[endoplasmic reticulum] + 15 phosphate [endoplasmic reticulum] + 15 ADP [endoplasmic reticulum] + KLMA_20544_misf [endoplasmic reticulum]. KLMA 20544 ERAD misfold sec Kar2p complex, no gene assigned.
- 6-O-2-O-alpha-D-mannosyl-(1-2)-{alpha-D-mannosyl-2-O-((2-aminoethyl)phosphoryl)-(1-2)-alpha-D-mannosyl-(1-6)-2-O-((2-aminoethyl)phosphoryl)-alpha-D-mannosyl-(1-4)-alpha-D-glucosaminyl}-O-inositol-P-ceramide C (C26) [endoplasmic reticulum] + KLMA_30485 [endoplasmic reticulum] → H2O[endoplasmic reticulum] + KLMA_30485_GPI_G6 [endoplasmic reticulum]. KLMA_30485_GPI_GPI transfer using sugar and lipid dispatched from misfolded GPI protein_GPIR_complex, no gene assigned.
- dolichyl D-mannosyl phosphate [endoplasmic reticulum] + KLMA_30485_GPI_G6 [endoplasmic reticulum] → dolichyl phosphate[endoplasmic reticulum] + KLMA_30485_GPI_G6_OG_M1 [endoplasmic reticulum]. KLMA_30485_GPI_G6_OG_EROG_Pmt2p_Pmt5p_Pmt1p_Pmt6p_Pmt4p_Pmt3p_complex ER O-glycosylation, no gene assigned.
- 3 Glucose(3)Mannose(9)GlucoseNAc(2)-PP-dolichol [endoplasmic reticulum] + KLMA_30485_GPI_G6_OG_M1 [endoplasmic reticulum] → 3 dolichyl phosphate[endoplasmic reticulum] + KLMA_30485_GPI_G6_OG_M1_G3M9 [endoplasmic reticulum]. KLMA_30485_GPI_G6_OG_M1_ERNG_NG_OSTC_complex ER N-glycosylation, no gene assigned.
- 3 H2O[endoplasmic reticulum] + KLMA_30485_GPI_G6_OG_M1_G3M9 [endoplasmic reticulum] → 3 D-glucose[endoplasmic reticulum] + KLMA_30485_GPI_G6_OG_M1_G2M9 [endoplasmic reticulum]. KLMA_30485_GPI_G6_OG_M1_ERNG_FLI_NG_Cwh41p_complex ER Glycan trimming I, no gene assigned.